Cardiolipin Biosynthesis CL(i-12:0/18:2(9Z,11Z)/a-15:0/i-19:0) (SMP0049171, PW050079)

Organism: Homo sapiens
Category: Disease

Summary:
Cardiolipin (CL) is an important component of the inner mitochondrial membrane where it constitutes about 20% of the total lipid composition. It is essential for the optimal function of numerous enzymes that are involved in mitochondrial energy metabolism. (Wikipedia) Cardiolipin biosynthesis occurs mainly in the mitochondria, but there also exists an alternative synthesis route for CDP-diacylglycerol that takes place in the endoplasmic reticulum. This second route may supplement this pathway. All membrane-localized enzymes are coloured dark green in the image. First, dihydroxyacetone phosphate (or glycerone phosphate) from glycolysis is used by the cytosolic enzyme glycerol-3-phosphate dehydrogenase [NAD(+)] to synthesize sn-glycerol 3-phosphate. Second, the mitochondrial outer membrane enzyme glycerol-3-phosphate acyltransferase esterifies an acyl-group to the sn-1 position of sn-glycerol 3-phosphate to form 1-acyl-sn-glycerol 3-phosphate (lysophosphatidic acid or LPA). Third, the enzyme 1-acyl-sn-glycerol-3-phosphate acyltransferase converts LPA into phosphatidic acid (PA or 1,2-diacyl-sn-glycerol 3-phosphate) by esterifying an acyl-group to the sn-2 position of the glycerol backbone. PA is then transferred to the inner mitochondrial membrane to continue cardiolipin synthesis. Fourth, magnesium-dependent phosphatidate cytidylyltransferase catalyzes the conversion of PA into CDP-diacylglycerol. Fifth, CDP-diacylglycerol--glycerol-3-phosphate 3-phosphatidyltransferase synthesizes phosphatidylglycerophosphate (PGP). Sixth, phosphatidylglycerophosphatase and protein-tyrosine phosphatase dephosphorylates PGP to form phosphatidylglycerol (PG). Last, cardiolipin synthase catalyzes the synthesis of cardiolipin by transferring a phosphatidyl group from a second CDP-diacylglycerol to PG. It requires a divalent metal cation cofactor. Newly synthesized cardiolipins undergo remodeling, a process carried out by the enzyme tafazzin. A mutated tafazzin gene disrupts this post-synthetic remodeling and causes Barth syndrome (BTHS), an X-linked human disease (PMID: 16973164). BTHS patients seem to lack acyl specificity and consequently, many potential cardiolipin species can exist (PMID: 16226238).

Reactions and transport:
1. NADH + Dihydroxyacetone phosphate + Hydrogen Ion => NAD + Glycerol 3-phosphate; enzyme: Glycerol-3-phosphate dehydrogenase [NAD(+)], cytoplasmic (GPD1)
2. Isododecanoyl-CoA + Glycerol 3-phosphate => Coenzyme A + LPA(i-12:0/0:0); enzyme: Glycerol-3-phosphate acyltransferase 1, mitochondrial (GPAM)
3. LPA(i-12:0/0:0) + (9Z,11Z)-Octadecadienoyl-CoA => Coenzyme A + PA(i-12:0/18:2(9Z,11Z)); enzyme: 1-acyl-sn-glycerol-3-phosphate acyltransferase epsilon (AGPAT5)
4. Cytidine triphosphate + PA(i-12:0/18:2(9Z,11Z)) => CDP-DG(i-12:0/18:2(9Z,11Z)) + Pyrophosphate; enzyme: Phosphatidate cytidylyltransferase 2 (CDS2); EC 2.7.7.41
5. CDP-DG(i-12:0/18:2(9Z,11Z)) + Glycerol 3-phosphate => Cytidine monophosphate + PGP(i-12:0/18:2(9Z,11Z)); enzyme: CDP-diacylglycerol--glycerol-3-phosphate 3-phosphatidyltransferase, mitochondrial (PGS1); EC 2.7.8.5
6. PGP(i-12:0/18:2(9Z,11Z)) + Water => PG(i-12:0/18:2(9Z,11Z)) + Phosphate; enzyme: Phosphatidylglycerophosphatase and protein-tyrosine phosphatase 1 (PTPMT1)
7. CDP-DG(a-15:0/i-19:0) + PG(i-12:0/18:2(9Z,11Z)) => Cytidine monophosphate + CL(i-12:0/18:2(9Z,11Z)/a-15:0/i-19:0); enzyme: Cardiolipin synthase (CRLS1)

Linked pathways:
Glycolysis via Dihydroxyacetone phosphate

Proteins:
Phosphatidate cytidylyltransferase 2 (CDS2, O95674); Cardiolipin synthase (CRLS1, Q9UJA2); CDP-diacylglycerol--glycerol-3-phosphate 3-phosphatidyltransferase, mitochondrial (PGS1, Q32NB8); Glycerol-3-phosphate acyltransferase 1, mitochondrial (GPAM, Q9HCL2); Glycerol-3-phosphate dehydrogenase [NAD(+)], cytoplasmic (GPD1, P21695); Phosphatidylglycerophosphatase and protein-tyrosine phosphatase 1 (PTPMT1, Q8WUK0); 1-acyl-sn-glycerol-3-phosphate acyltransferase epsilon (AGPAT5, Q9NUQ2)

Metabolites:
(9Z,11Z)-Octadecadienoyl-CoA; CDP-DG(a-15:0/i-19:0); CDP-DG(i-12:0/18:2(9Z,11Z)); CL(i-12:0/18:2(9Z,11Z)/a-15:0/i-19:0); Coenzyme A; Cytidine monophosphate; Cytidine triphosphate; Dihydroxyacetone phosphate; Glycerol 3-phosphate; Hydrogen Ion; Isododecanoyl-CoA; LPA(i-12:0/0:0); NAD; NADH; PA(i-12:0/18:2(9Z,11Z)); PG(i-12:0/18:2(9Z,11Z)); PGP(i-12:0/18:2(9Z,11Z)); Phosphate; Pyrophosphate; Water

References:
PMID 16678169, PMID 21173190, PMID 22409430, PMID 18238778, PMID 16460752, PMID 24549054, PMID 7772607, PMID 14702039, PMID 17974005